Novobiocin biosynthesis in Sideroxydans lithotrophicus (strain ES-1)
Subsystem of Path2Models BMID000000140387, a genome-scale metabolic model of Sideroxydans lithotrophicus (strain ES-1). It holds 2 reactions and 5 genes.
The model assigns no subsystems; reactions are grouped by the KEGG pathway of their KEGG reaction, so a group may be only a fragment of its pathway. Arrows are two-way because the pipeline did not curate directions.

reaction | equation | compartment | EC | gene rule | PMID
L-tyrosine:2-oxoglutarate aminotransferase | 2-oxoglutarate + L-tyrosine zwitterion <=> 3-(4-hydroxyphenyl)pyruvate + L-glutamate | intracellular | 2.6.1.1, 2.6.1.5, 2.6.1.57, 2.6.1.9 | Slit_1787 or Slit_0624 or Slit_2064 | -
Prephenate:NAD+ oxidoreductase(decarboxylating) | prephenate + NAD(+) <=> NADH(2-) + CO(2) + 3-(4-hydroxyphenyl)pyruvate | intracellular | 1.3.1.12, 1.3.1.43, 1.3.1.52 | Slit_2062 or MetaCyc_GH9F_2106_MONOMER | -

Genes: Slit_1787, Slit_0624, Slit_2064, Slit_2062, MetaCyc_GH9F_2106_MONOMER